One subsystem of AGORA2 Yersinia enterocolitica subsp palearctica YE 150, a genome-scale metabolic model of Yersinia enterocolitica subsp palearctica YE 150, version 2.01: 11 reactions and 26 genes.

1. 3, 4-Dihydroxyphenylethyleneglycol:NAD+ Oxidoreductase, EC 1.1.1.1
   3,4-Dihydroxymandelaldehyde + H+ + NADH <-> 3,4-Dihydroxyphenylethyleneglycol + NAD+  (cytosol)
   Genes: YE150_RS15040 or WP_005159767.1

2. Arogenate dehydrogenase (NAD+), EC 1.3.1.43
   L-Arogenate + NAD+ <-> CO2 + NADH + L-tyrosine  (cytosol)
   Genes: 1329366.3.2189_10_23.peg

3. 2-iminoacetate synthase
   S-Adenosyl-L-methionine + NADPH + L-tyrosine <-> 5-Deoxyadenosine + H+ + Iminoglycine + L-methionine + NADP+ + p-Cresol  (cytosol)
   Genes: 1329366.3.3485.peg

4. Tyrosine Transaminase, EC 2.6.1.1, 2.6.1.5, 2.6.1.57, 2.6.1.9
   2-Oxoglutarate + L-tyrosine <-> 3-(4-hydroxyphenyl)pyruvate + L-glutamate  (cytosol)
   Genes: 1329366.3.1249_21.peg or 1329366.3.1538_21.peg or 1329366.3.1643_20.peg or 1329366.3.173_21.peg or 1329366.3.2239_20.peg or 1329366.3.2371_21.peg or 1329366.3.2732_16.peg or 1329366.3.3020_21.peg or 1329366.3.3554_21.peg or 1329366.3.4164_21.peg or 1329366.3.448_21.peg

5. 4-Hydroxyphenylpyruvate:oxygen oxidoreductase (decarboxylating)
   2 3-(4-hydroxyphenyl)pyruvate + O2 -> 2 4-hydroxyphenylacetate + 2 CO2  (cytosol)
   Genes: WP_005162814.1

6. 3-Maleylpyruvate cis-trans-isomerase
   Maleylpyruvate <-> 3-Fumarylpyruvate  (cytosol)
   Genes: WP_004391442.1 or WP_005163500.1

7. prephenate dehydrogenase, EC 1.3.1.12
   NAD+ + Prephenate -> 3-(4-hydroxyphenyl)pyruvate + CO2 + NADH  (cytosol)
   Genes: 1329366.3.2189_10_23.peg

8. PrephenateNADP+ oxidoreductase(decarboxylating), EC 1.3.1.13
   NADP+ + Prephenate -> 3-(4-hydroxyphenyl)pyruvate + CO2 + NADPH  (cytosol)
   Genes: YE150_RS10100 or WP_005158166.1

9. ATP:[protein]-L-tyrosine O-phosphotransferase (receptor-type)
   ATP + H+ + Protein tyrosine <-> Protein Tyrosine Phosphate + ADP  (cytosol)
   Genes: WP_005156581.1 or WP_005158190.1 or WP_005157351.1 or WP_005159153.1

10. Catechol O-Methyltransferase, EC 2.1.1.6
   S-Adenosyl-L-methionine + Tyramine -> N-methyltyraminium + S-Adenosyl-L-homocysteine + H+  (cytosol)
   Genes: YE150_RS12870

11. Aldehyde Oxidase Tyrosine Metabolism, EC 1.2.3.1
   2,5-dihydroxybenzoate + Hydrogen peroxide + H+ <-> Gentisate aldehyde + H2O + O2  (cytosol)
   Genes: WP_005164659.1

Genes: 1329366.3.3485.peg, YE150_RS15040, WP_005159767.1, WP_005162814.1, 1329366.3.2189_10_23.peg, WP_004391442.1, WP_005163500.1, YE150_RS10100, WP_005158166.1, WP_005156581.1, WP_005158190.1, WP_005157351.1, WP_005159153.1, YE150_RS12870, 1329366.3.1249_21.peg, 1329366.3.1538_21.peg, 1329366.3.1643_20.peg, 1329366.3.173_21.peg, 1329366.3.2239_20.peg, 1329366.3.2371_21.peg, 1329366.3.2732_16.peg, 1329366.3.3020_21.peg, 1329366.3.3554_21.peg, 1329366.3.4164_21.peg, 1329366.3.448_21.peg, WP_005164659.1

Subsystem: Tyrosine metabolism